De Novo Triacylglycerol Biosynthesis TG(21:0/20:0/14:0) (SMP0139223)

Organism: Mus musculus
Category: Metabolite Pathway / Metabolic

Description:
A triglyceride (TG, triacylglycerol, TAG, or triacylglyceride) is an ester derived from glycerol and three fatty acids. Triglycerides are the main constituents of body fat in humans and other animals, as well as vegetable fat. They are also present in the blood to enable the bidirectional transference of adipose fat and blood glucose from the liver, and are a major component of human skin oils. (Wikipedia) De novo biosynthesis of triglycerides is also known as the phosphatidic acid pathway, and it is mainly associated with the liver and adipose tissue. All membrane-localized enzymes are coloured dark green in the image. First, dihydroxyacetone phosphate (or glycerone phosphate) from glycolysis is used by the cytosolic enzyme glycerol-3-phosphate dehydrogenase [NAD(+)] to synthesize sn-glycerol 3-phosphate. Second, the mitochondrial outer membrane enzyme glycerol-3-phosphate acyltransferase esterifies an acyl-group to the sn-1 position of sn-glycerol 3-phosphate to form 1-acyl-sn-glycerol 3-phosphate (lysophosphatidic acid or LPA). The next three steps are localized to the endoplasmic reticulum membrane. The enzyme 1-acyl-sn-glycerol-3-phosphate acyltransferase converts LPA into phosphatidic acid (1,2-diacyl-sn-glycerol 3-phosphate) by esterifying an acyl-group to the sn-2 position of the glycerol backbone. Next, magnesium-dependent phosphatidate phosphatase catalyzes the conversion of phosphatidic acid into diacylglycerol. Last, the enzyme diacylglycerol O-acyltransferase synthesizes triacylglycerol from diacylglycerol and a fatty acyl-CoA.

Reactions among these elements:
1. Dihydroxyacetone phosphate + NADH => Glycerol 3-phosphate + NAD; enzyme: Glycerol-3-phosphate dehydrogenase [NAD(+)], cytoplasmic (Gpd1)
2. Heneicosanoyl-CoA + Glycerol 3-phosphate => Coenzyme A + LysoPA(21:0/0:0); enzyme: Glycerol-3-phosphate acyltransferase (Gpam)
3. LysoPA(21:0/0:0) + Eicosanoyl-CoA => Coenzyme A + PA(21:0/20:0); enzyme: 1-Acyl-sn-glycerol-3-phosphate acyltransferase
4. PA(21:0/20:0) + Water => DG(21:0/20:0/0:0) + Phosphate; enzyme: Phosphatidate phosphatase
5. DG(21:0/20:0/0:0) + Tetradecanoyl-CoA  => TG(21:0/20:0/14:0) + Coenzyme A; enzyme: Diacylglycerol O-acyltransferase

Proteins:
Glycerol-3-phosphate dehydrogenase [NAD(+)], cytoplasmic (Gpd1, P13707); Glycerol-3-phosphate dehydrogenase [NAD(+)], cytoplasmic (Gpd1, Q5DTS5); Glycerol-3-phosphate acyltransferase; 1-acyl-sn-glycerol-3-phosphate acyltransferase

Genes in the diagram:
Gpam, Agpat1, Lpin1, Dgat1

Metabolites:
Coenzyme A; DG(21:0/20:0/0:0); Dihydroxyacetone phosphate; Eicosanoyl-CoA; Glycerol 3-phosphate; Heneicosanoyl-CoA; Hydrogen Ion; LysoPA(21:0/0:0); NAD; NADH; PA(21:0/20:0); Phosphate; Tetradecanoyl-CoA ; TG(21:0/20:0/14:0); Water

References:
PMID 3027100, PMID 3755721, PMID 3015943, PMID 1721057, PMID 16682971, PMID 16141072, PMID 9299423, PMID 14656967, PMID 15367102, PMID 11792863, PMID 11138012, PMID 9789033